Toluene degradation in Salmonella paratyphi A (strain ATCC 9150 / SARB42)
Subsystem of Path2Models BMID000000141401, a genome-scale metabolic model of Salmonella paratyphi A (strain ATCC 9150 / SARB42). It holds 3 reactions and 2 genes.
The model assigns no subsystems; reactions are grouped by the KEGG pathway of their KEGG reaction, so a group may be only a fragment of its pathway. Arrows are two-way because the pipeline did not curate directions.

reaction | equation | compartment | EC | gene rule | PMID
MNXR58015_i: dienelactone hydrolase | H2O + 3-Chloro-2-methyldienelactone ⇌ H(+) + 3-chloro-2-methyl-maleylacetate | intracellular | 3.1.1.45 | SPA3808 | -
MNXR10797_i: dienelactone hydrolase | H2O + 2-chloro-5-methyl-dienelactone ⇌ H(+) + 2-chloro-5-methyl-maleylacetate | intracellular | 3.1.1.-, 3.1.1.45 | SPA3808 | -
MNXR15357_i: Toluene,NADPH:oxogen oxidoreductase (3-hydroxylating) | H2O + 3-phenylphenol + NADP(+) ⇌ H(+) + dioxygen + NADPH + toluene | intracellular | 1.14.13.- | SPA1998 | -